Cardiolipin Biosynthesis CL(11:0/13:0/i-14:0/i-14:0) (SMP0183804)

Organism: Homo sapiens
Category: Metabolite Pathway / Metabolic

Summary:
Cardiolipin (CL) is an important component of the inner mitochondrial membrane where it constitutes about 20% of the total lipid composition. It is essential for the optimal function of numerous enzymes that are involved in mitochondrial energy metabolism (Wikipedia). Cardiolipin biosynthesis occurs mainly in the mitochondria, but there also exists an alternative synthesis route for CDP-diacylglycerol that takes place in the endoplasmic reticulum. This second route may supplement this pathway. All membrane-localized enzymes are coloured dark green in the image. First, dihydroxyacetone phosphate (or glycerone phosphate) from glycolysis is used by the cytosolic enzyme glycerol-3-phosphate dehydrogenase [NAD(+)] to synthesize sn-glycerol 3-phosphate. Second, the mitochondrial outer membrane enzyme glycerol-3-phosphate acyltransferase esterifies an acyl-group to the sn-1 position of sn-glycerol 3-phosphate to form 1-acyl-sn-glycerol 3-phosphate (lysophosphatidic acid or LPA). Third, the enzyme 1-acyl-sn-glycerol-3-phosphate acyltransferase converts LPA into phosphatidic acid (PA or 1,2-diacyl-sn-glycerol 3-phosphate) by esterifying an acyl-group to the sn-2 position of the glycerol backbone. PA is then transferred to the inner mitochondrial membrane to continue cardiolipin synthesis. Fourth, magnesium-dependent phosphatidate cytidylyltransferase catalyzes the conversion of PA into CDP-diacylglycerol. Fifth, CDP-diacylglycerol--glycerol-3-phosphate 3-phosphatidyltransferase synthesizes phosphatidylglycerophosphate (PGP). Sixth, phosphatidylglycerophosphatase and protein-tyrosine phosphatase dephosphorylates PGP to form phosphatidylglycerol (PG). Last, cardiolipin synthase catalyzes the synthesis of cardiolipin by transferring a phosphatidyl group from a second CDP-diacylglycerol to PG. It requires a divalent metal cation cofactor.

Reactions among these elements:
1. Dihydroxyacetone phosphate + NADH => Glycerol 3-phosphate + NAD; catalyst: Glycerol-3-phosphate dehydrogenase [NAD(+)], cytoplasmic (GPD1)

Proteins:
Glycerol-3-phosphate dehydrogenase [NAD(+)], cytoplasmic (GPD1, P21695); 1-Acyl-sn-glycerol-3-phosphate acyltransferase epsilon (AGPAT5, Q9NUQ2); Phosphatidate cytidylyltransferase 2 (CDS2, O95674); CDP-diacylglycerol--glycerol-3-phosphate 3-phosphatidyltransferase, mitochondrial (PGS1, Q32NB8); Phosphatidylglycerophosphatase and protein-tyrosine phosphatase 1 (PTPMT1, Q8WUK0); Cardiolipin synthase (CRLS1, Q9UJA2); Glycerol-3-phosphate acyltransferase

Genes in the diagram:
GPAM

Metabolites:
CDP-DG(i-14:0/i-14:0); Coenzyme A; Cytidine monophosphate; Cytidine triphosphate; Dihydroxyacetone phosphate; Glycerol 3-phosphate; Hydrogen Ion; NAD; NADH; PG(16:0/16:0); Phosphate; Pyrophosphate; Tridecanoyl-CoA; Undecanoyl-CoA; Water

References:
PMID 16678169, PMID 21173190, PMID 22409430, PMID 16460752, PMID 24549054, PMID 7772607, PMID 14702039, PMID 17974005